One subsystem of Streptococcus_pneumoniae_R6_SEED_model (yw595/SEED), a genome-scale metabolic model of Streptococcus pneumoniae R6: 8 reactions and 7 genes.

1. Chorismate pyruvate-lyase (amino-accepting), EC 4.1.3.27
   L-Glutamine + Chorismate → Pyruvate + L-Glutamate + H+ + Anthranilate  (cytosol)
   Genes: peg.1634 and peg.2182

2. N-(5-Phospho-D-ribosyl)anthranilate:pyrophosphate, EC 2.4.2.18
   Anthranilate + PRPP → PPi + N-5-phosphoribosyl-anthranilate  (cytosol)
   Genes: peg.1633

3. N-(5-Phospho-beta-D-ribosyl)anthranilate ketol-isomerase, EC 5.3.1.24
   N-5-phosphoribosyl-anthranilate ⇌ 1-(2-carboxyphenylamino)-1-deoxyribulose 5-phosphate  (cytosol)
   Genes: peg.2306

4. 1-(2-Carboxyphenylamino)-1-deoxy-D-ribulose-5-phosphate, EC 4.1.1.48
   H+ + 1-(2-carboxyphenylamino)-1-deoxyribulose 5-phosphate → H2O + CO2 + Indoleglycerol phosphate  (cytosol)
   Genes: peg.1632

5. L-Serine hydro-lyase (adding indoleglycerol-phosphate), EC 4.2.1.20
   L-Serine + Indoleglycerol phosphate ⇌ H2O + L-Tryptophan + Glyceraldehyde3-phosphate  (cytosol)
   Genes: peg.1629 and peg.1630

6. L-Serine hydro-lyase (adding indoleglycerol-phosphate), EC 4.2.1.122, 4.2.1.20
   L-Serine + indol ⇌ H2O + L-Tryptophan  (cytosol)
   Genes: peg.1629 and peg.1630

7. (1S,2R)-1-C-(indol-3-yl)glycerol 3-phosphate, EC 4.2.1.20
   Indoleglycerol phosphate ⇌ Glyceraldehyde3-phosphate + indol  (cytosol)
   Genes: peg.1629 and peg.1630

8. Chorismate pyruvate-lyase (amino-accepting), EC 4.1.3.27
   NH3 + Chorismate → H2O + Pyruvate + H+ + Anthranilate  (cytosol)
   Genes: peg.1634 and peg.2182

Subsystem: Tryptophan synthesis